MetaCyc:D-galactose degradation I (Leloir pathway) in Arabidopsis thaliana
Subsystem of Model Exported from COBRA Toolbox (emilpaulitz/PCM), a genome-scale metabolic model of Arabidopsis thaliana. It holds 5 reactions and 5 genes.

reaction | equation | compartment | EC | gene rule | PMID
Phosphoglucomutase | beta-D-glucose 6-phosphate <-> Glucose 1-phosphate | chloroplast | 5.4.2.2 | IHE45_16G046000 or lcl_JAFBII010000005.1_prot_KAH7683467.1_2930 or lcl_JAFBII010000016.1_prot_KAH7659676.1_745 | -
alpha-D-glucose 1,6-phosphomutase | 2 H+, proton + Glucose 1-phosphate <-> D-Glucose 6-phosphate | chloroplast | 5.4.2.2 | IHE45_16G046000 or lcl_JAFBII010000016.1_prot_KAH7659676.1_745 | -
UDP-glucose:alpha-D-galactose-1-phosphate uridylyltransferase | UDP-Glucose + alpha-D-Galactose 1-phosphate <-> UDP-alpha-D-galactose + 2 H+, proton + Glucose 1-phosphate | chloroplast | 2.7.7.12 | - | -
UDPG epimerase | UDP-Glucose <-> UDP-alpha-D-galactose | chloroplast | 5.1.3.2 | - | -
ATP:alpha-D-galactose 1-phosphotransferase | Adenosine 5-triphosphate + H+, proton + alpha-D-Galactose <-> Adenosine 5-diphosphate + alpha-D-Galactose 1-phosphate | chloroplast | 2.7.1.6 | Potri.008G102800 or Potri.010G148100 | -

Genes: IHE45_16G046000, lcl_JAFBII010000016.1_prot_KAH7659676.1_745, lcl_JAFBII010000005.1_prot_KAH7683467.1_2930, Potri.008G102800, Potri.010G148100